# Cardiolipin Biosynthesis CL(i-16:0/a-17:0/a-17:0/20:0) (PW578724)

Organism: Bos taurus
Category: Metabolic
Propagated by homology from PW375053

## Description
Cardiolipin (CL) is an important component of the inner mitochondrial membrane where it constitutes about 20% of the total lipid composition. It is essential for the optimal function of numerous enzymes that are involved in mitochondrial energy metabolism (Wikipedia). Cardiolipin biosynthesis occurs mainly in the mitochondria, but there also exists an alternative synthesis route for CDP-diacylglycerol that takes place in the endoplasmic reticulum. This second route may supplement this pathway. All membrane-localized enzymes are coloured dark green in the image. First, dihydroxyacetone phosphate (or glycerone phosphate) from glycolysis is used by the cytosolic enzyme glycerol-3-phosphate dehydrogenase [NAD(+)] to synthesize sn-glycerol 3-phosphate. Second, the mitochondrial outer membrane enzyme glycerol-3-phosphate acyltransferase esterifies an acyl-group to the sn-1 position of sn-glycerol 3-phosphate to form 1-acyl-sn-glycerol 3-phosphate (lysophosphatidic acid or LPA). Third, the enzyme 1-acyl-sn-glycerol-3-phosphate acyltransferase converts LPA into phosphatidic acid (PA or 1,2-diacyl-sn-glycerol 3-phosphate) by esterifying an acyl-group to the sn-2 position of the glycerol backbone. PA is then transferred to the inner mitochondrial membrane to continue cardiolipin synthesis. Fourth, magnesium-dependent phosphatidate cytidylyltransferase catalyzes the conversion of PA into CDP-diacylglycerol. Fifth, CDP-diacylglycerol--glycerol-3-phosphate 3-phosphatidyltransferase synthesizes phosphatidylglycerophosphate (PGP). Sixth, phosphatidylglycerophosphatase and protein-tyrosine phosphatase dephosphorylates PGP to form phosphatidylglycerol (PG). Last, cardiolipin synthase catalyzes the synthesis of cardiolipin by transferring a phosphatidyl group from a second CDP-diacylglycerol to PG. It requires a divalent metal cation cofactor.

## Proteins
Glycerol-3-phosphate dehydrogenase [NAD(+)], cytoplasmic (GPD1, Q5EA88); Glycerol-3-phosphate dehydrogenase [NAD(+)], cytoplasmic (GPD1, Q2HJE6); Phosphatidate cytidylyltransferase 2 (CDS2, A0JNC1); CDP-diacylglycerol--glycerol-3-phosphate 3-phosphatidyltransferase, mitochondrial (PGS1, Q2KJ28); Glycerol-3-phosphate acyltransferase; 1-Acyl-sn-glycerol-3-phosphate acyltransferase epsilon; Phosphatidylglycerophosphatase and protein-tyrosine phosphatase 1; Cardiolipin synthase

## Genes in the diagram
GPAM, AGPAT4, PTPMT1, CRLS1

## Metabolites
Anteisoheptadecanoyl-CoA; CDP-DG(i-16:0/a-17:0); Coenzyme A; Cytidine monophosphate; Cytidine triphosphate; Dihydroxyacetone phosphate; Glycerol 3-phosphate; Hydrogen Ion; Isohexadecanoyl-CoA; NAD; NADH; PG(16:0/16:0); Phosphate; Pyrophosphate; Water

## Reactions among these elements
1. Dihydroxyacetone phosphate + NADH => Glycerol 3-phosphate + NAD; enzyme: Glycerol-3-phosphate dehydrogenase [NAD(+)], cytoplasmic (GPD1)